Capnocytophaga_2 (cgj-tang/MAMBO_MCMC_run): Streptomycin biosynthesis
Organism: an organism or community that the file does not name
4 reactions and 5 genes.
The model file names no subsystems; reactions are grouped by the subsystem or pathway that their identifiers have in BiGG, VMH, KEGG or MetaCyc, so a group may be only a fragment of its pathway.

reaction | equation | compartment | EC | gene rule | PMID
dTTP:alpha-D-glucose-1-phosphate thymidylyltransferase | Glucose-1-phosphate + TTP <=> PPi + dTDPglucose | cytosol_0 | 2.7.7.24 | (kb|g.2244.peg.2402) or (kb|g.2244.peg.1530) | -
dTDPglucose 4,6-hydro-lyase | dTDPglucose => H2O + dTDP-4-oxo-6-deoxy-D-glucose | cytosol_0 | 4.2.1.46 | kb|g.2244.peg.1171 | -
dTDP-4-dehydro-6-deoxy-D-glucose 3,5-epimerase | dTDP-4-oxo-6-deoxy-D-glucose <=> dTDP-4-oxo-L-rhamnose | cytosol_0 | 5.1.3.13 | kb|g.2244.peg.1470 | -
dTDP-6-deoxy-L-mannose:NADP+ 4-oxidoreductase | NADP + dTDP-rhamnose <=> NADPH + H+ + dTDP-4-oxo-L-rhamnose | cytosol_0 | 1.1.1.133 | kb|g.2244.peg.1348 | -